KBase model GCF_000021285.1: Fatty Acid Degradation
Organism: Thermosipho africanus TCF52B
3 reactions and 1 gene.
The model file names no subsystems; reactions are grouped by the subsystem or pathway that their identifiers have in BiGG, VMH, KEGG or MetaCyc, so a group may be only a fragment of its pathway.

reaction | equation | compartment | EC | gene rule | PMID
Acetyl-CoA:acetyl-CoA C-acetyltransferase | 2 Acetyl-CoA <=> CoA + Acetoacetyl-CoA | cytosol | 2.3.1.9 | THA_RS07255 or THA_RS07255 | -
Fatty acid oxidation (double bond on odd num. carbon), peroxisomal | 8 NADH + 9 Acetyl-CoA + 7 H2O2 + 9 H+ => 8 H2O + 8 NAD + 7 O2 + 8 CoA + Octadecenoyl-CoA | cytosol | - | - | -
Fatty acid oxidation (double bond on odd num. carbon), peroxisomal | 6 NADH + 7 Acetyl-CoA + 5 H2O2 + 7 H+ => 6 H2O + 6 NAD + 5 O2 + 6 CoA + Tetradecenoyl-CoA | cytosol | - | - | -